1798.4 (emmamglass/ProbioticsAndWomensHealth): alpha-Linolenic acid metabolism
Organism: Mycobacterium triviale
6 reactions and 5 genes.
The model file names no subsystems; reactions are grouped by the subsystem or pathway that their identifiers have in BiGG, VMH, KEGG or MetaCyc, so a group may be only a fragment of its pathway.
Identifiers like cdo:CDOO_09020 are KEGG genes, often of other species, which seem to stand in for this genome's matching genes.

1. rxn07686, EC 1.3.3.6
   OPC4-CoA + FAD ⇌ trans-2-Enoyl-OPC4-CoA + FADH2  (cytosol)
   Genes: cdo:CDOO_09020 or mkr:MKOR_04140

2. rxn07678, EC 1.3.3.6
   OPC8-CoA + FAD ⇌ trans-2-Enoyl-OPC8-CoA + FADH2  (cytosol)
   Genes: cdo:CDOO_09020 or mkr:MKOR_04140

3. rxn07682, EC 1.3.3.6
   OPC6-CoA + FAD ⇌ trans-2-Enoyl-OPC6-CoA + FADH2  (cytosol)
   Genes: cdo:CDOO_09020 or mkr:MKOR_04140

4. rxn07689, EC 2.3.1.16
   (+)-7-Isojasmonic acid CoA + Acetyl-CoA ⇌ 3-Oxo-OPC4-CoA + CoA  (cytosol)
   Genes: mkr:MKOR_28560 or mkr:MKOR_40750 or mjd:JDM601_2546

5. rxn07681, EC 2.3.1.16
   OPC6-CoA + Acetyl-CoA ⇌ 3-Oxo-OPC8-CoA + CoA  (cytosol)
   Genes: mkr:MKOR_28560 or mkr:MKOR_40750 or mjd:JDM601_2546

6. rxn07685, EC 2.3.1.16
   OPC4-CoA + Acetyl-CoA ⇌ 3-Oxo-OPC6-CoA + CoA  (cytosol)
   Genes: mkr:MKOR_28560 or mkr:MKOR_40750 or mjd:JDM601_2546